A KEGG organism pathway
Organism: Pseudomonas simiae PICF7 (Prokaryotes > Bacteria > other Gammaproteobacteria > Pseudomonas)
Genes are placed on KEGG's reference pathway by orthology. The organism may not use every step.
Only part of this genome's gene assignments is listed here.

[Genes]
  flgB (PFLUOLIPICF714980): flagellar basal-body rod protein FlgB [K02387]
  flgC (PFLUOLIPICF714985): flagellar basal-body rod protein FlgC [K02388]
  flgG (PFLUOLIPICF716455): flagellar basal body rod protein FlgG [K02392]
  flgH (PFLUOLIPICF716460): flagellar L-ring protein FlgH [K02393]
  PFLUOLIPICF716465: flagellar P-ring protein FlgI [K02394]
  flgK (PFLUOLIPICF716475): flagellar hook-associated protein 1 [K02396]
  flgL (PFLUOLIPICF716480): flagellar hook-associated protein 3 FlgL [K02397]
  PFLUOLIPICF714960: anti-sigma-28 factor FlgM [K02398]
  flhA (PFLUOLIPICF716630): flagellar biosynthesis protein FlhA [K02400]
  PFLUOLIPICF716615: flagellar biosynthesis protein FlhB [K02401]
  PFLUOLIPICF716500: flagellar cap protein FliD [K02407]
  PFLUOLIPICF716530: flagellar hook-basal body protein FliE [K02408]
  fliG (PFLUOLIPICF716540): flagellar motor switch protein FliG [K02410]
  fliI (PFLUOLIPICF716550): flagellum-specific ATP synthase [K02412; EC 7.4.2.8]
  PFLUOLIPICF716575: flagellar hook-length control protein [K02414]
  fliN (PFLUOLIPICF716590): flagellar motor switch protein FliN [K02417]
  PFLUOLIPICF716610: flagellar biosynthesis protein FliR [K02421]
  PFLUOLIPICF705805: flagellar motor protein MotA [K02556]
  PFLUOLIPICF716515: ATPase AAA [K10941]
  PFLUOLIPICF716525: Fis family transcriptional regulator [K10943]

Name of this pathway: Flagellar assembly - Pseudomonas simiae PICF7
KEGG pathway pff02040
Class: Cellular Processes > Cell motility
